B. longum H1 (complicatedZ/CGP): Glycerophospholipid metabolism
Organism: an organism or community that the file does not name
4 reactions and 2 genes.
The model file names no subsystems; reactions are grouped by the subsystem or pathway that their identifiers have in BiGG, VMH, KEGG or MetaCyc, so a group may be only a fragment of its pathway.

- H2O + Glycerophosphocholine → H+ + Glycerol-3-phosphate + Choline in the cytosol. sn-Glycero-3-phosphocholine glycerophosphohydrolase (EC 3.1.4.2, 3.1.4.46), encoded by EFNBMFFP_01698.
- NADP + Glycerol-3-phosphate ⇌ NADPH + H+ + Glycerone-phosphate in the cytosol. sn-Glycerol-3-phosphate:NADP+ 2-oxidoreductase (EC 1.1.1.94), encoded by EFNBMFFP_01955.
- NAD + Glycerol-3-phosphate ⇌ NADH + H+ + Glycerone-phosphate in the cytosol. sn-Glycerol-3-phosphate:NAD+ 2-oxidoreductase (EC 1.1.1.8, 1.1.1.94), encoded by EFNBMFFP_01955.
- H2O + Glycerophosphoethanolamine → H+ + Glycerol-3-phosphate + Aminoethanol in the cytosol. sn-Glycero-3-phosphoethanolamine glycerophosphohydrolase (EC 3.1.4.2, 3.1.4.46), encoded by EFNBMFFP_01698.